galactolipid synthesis, prokaryotic pathway in an organism or community that the file does not name
Subsystem of Model Exported from COBRA Toolbox (emilpaulitz/PCM), a genome-scale metabolic model of an organism or community that the file does not name. It holds 38 reactions and 4 genes.

reaction | equation | compartment | EC | gene rule | PMID
MGDGS_h1: monogalactosyldiacylglycerol synthase | UDP-alpha-D-galactose [chloroplast] + [GL0201] DG(16:0/16:0) [chloroplastMembrane] + 0.447825 prot_standard [chloroplast] => Uridine diphosphate [chloroplast] + H+, proton [chloroplast] + [GL0501] MGDG(16:0/16:0) [chloroplastMembrane] | several | 2.4.1.46 | - | -
FAD5_h1: palmitoyl-(glycerolipid) 7-desaturase | O2, oxygen [chloroplast] + 2 H+, proton [chloroplast] + 2 Reduced ferredoxin [chloroplast] + [GL0501] MGDG(16:0/16:0) [chloroplastMembrane] + 58.6095 prot_G00864 [chloroplast] => 2 H2O, water [chloroplast] + 2 Oxidized ferredoxin [chloroplast] + [GL0501] MGDG(16:0/16:1(7Z)) [chloroplastMembrane] | several | 1.14.19.42 | ATBay_0_3G25070 | -
FAD5_h2: palmitoyl-(glycerolipid) 7-desaturase | O2, oxygen [chloroplast] + 2 H+, proton [chloroplast] + 2 Reduced ferredoxin [chloroplast] + [GL0501] MGDG(16:0/16:1(7Z)) [chloroplastMembrane] + 58.6095 prot_G00864 [chloroplast] => 2 H2O, water [chloroplast] + 2 Oxidized ferredoxin [chloroplast] + [GL0501] MGDG(16:1(7Z)/16:1(7Z)) [chloroplastMembrane] | several | 1.14.19.42 | ATBay_0_3G25070 | -
DGDGS_h3: digalactosyldiacylglycerol synthase | UDP-alpha-D-galactose [chloroplast] + [GL0501] MGDG(16:1(7Z)/16:1(7Z)) [chloroplastMembrane] + 0.447825 prot_standard [chloroplast] => Uridine diphosphate [chloroplast] + H+, proton [chloroplast] + [GL0501] DGDG(16:1(7Z)/16:1(7Z)) [chloroplastMembrane] | several | 2.4.1.241 | - | -
FAD5_h3: palmitoyl-(glycerolipid) 7-desaturase | O2, oxygen [chloroplast] + 2 H+, proton [chloroplast] + 2 Reduced ferredoxin [chloroplast] + [GL0501] MGDG(18:1(9Z)/16:0), prokaryotic [chloroplastMembrane] + 58.6095 prot_G00864 [chloroplast] => 2 H2O, water [chloroplast] + 2 Oxidized ferredoxin [chloroplast] + [GL0501] MGDG(18:1(9Z)/16:1(7Z)), prokaryotic [chloroplastMembrane] | several | 1.14.19.42 | ATBay_0_3G25070 | -
FAD6_h3: omega-6 fatty acid desaturase, chloroplastic | O2, oxygen [chloroplast] + 2 H+, proton [chloroplast] + 2 Reduced ferredoxin [chloroplast] + [GL0501] MGDG(18:1(9Z)/16:1(7Z)), prokaryotic [chloroplastMembrane] + 91.6688 prot_G01078 [chloroplast] => 2 H2O, water [chloroplast] + 2 Oxidized ferredoxin [chloroplast] + [GL0501] MGDG(18:2(9Z,12Z)/16:1(7Z)), prokaryotic [chloroplastMembrane] | several | 1.14.19.23 | ATBay_0_4G37960 | -
FAD6_h5: omega-6 fatty acid desaturase, chloroplastic | O2, oxygen [chloroplast] + 2 H+, proton [chloroplast] + 2 Reduced ferredoxin [chloroplast] + [GL0501] MGDG(18:2(9Z,12Z)/16:1(7Z)), prokaryotic [chloroplastMembrane] + 91.6688 prot_G01078 [chloroplast] => 2 H2O, water [chloroplast] + 2 Oxidized ferredoxin [chloroplast] + [GL0501] MGDG(18:2(9Z,12Z)/16:2(7Z,10Z)), prokaryotic [chloroplastMembrane] | several | 1.14.19.23 | ATBay_0_4G37960 | -
FAD7_8_h3_EXP_1: sn-2 acyl-lipid omega-3 desaturase, chloroplastic | O2, oxygen [chloroplast] + 2 H+, proton [chloroplast] + 2 Reduced ferredoxin [chloroplast] + [GL0501] MGDG(18:2(9Z,12Z)/16:2(7Z,10Z)), prokaryotic [chloroplastMembrane] + 70.4346 prot_G00828 [chloroplast] => 2 H2O, water [chloroplast] + 2 Oxidized ferredoxin [chloroplast] + [GL0501] MGDG(18:2(9Z,12Z)/16:3(7Z,10Z,13Z)), prokaryotic [chloroplastMembrane] | several | 1.14.19.35 | ATBay_0_3G20060 | -
FAD7_8_h5_EXP_1: sn-2 acyl-lipid omega-3 desaturase, chloroplastic | O2, oxygen [chloroplast] + 2 H+, proton [chloroplast] + 2 Reduced ferredoxin [chloroplast] + [GL0501] MGDG(18:2(9Z,12Z)/16:3(7Z,10Z,13Z)), prokaryotic [chloroplastMembrane] + 70.4346 prot_G00828 [chloroplast] => 2 H2O, water [chloroplast] + 2 Oxidized ferredoxin [chloroplast] + [GL0501] MGDG(18:3(9Z,12Z,15Z)/16:3(7Z,10Z,13Z)), prokaryotic [chloroplastMembrane] | several | 1.14.19.35 | ATBay_0_3G20060 | -
FAD7_8_h5_EXP_2: sn-2 acyl-lipid omega-3 desaturase, chloroplastic | O2, oxygen [chloroplast] + 2 H+, proton [chloroplast] + 2 Reduced ferredoxin [chloroplast] + [GL0501] MGDG(18:2(9Z,12Z)/16:3(7Z,10Z,13Z)), prokaryotic [chloroplastMembrane] + 69.0637 prot_G01559 [chloroplast] => 2 H2O, water [chloroplast] + 2 Oxidized ferredoxin [chloroplast] + [GL0501] MGDG(18:3(9Z,12Z,15Z)/16:3(7Z,10Z,13Z)), prokaryotic [chloroplastMembrane] | several | 1.14.19.35 | ATBay_0_5G14370 | -
FAD7_8_h3_EXP_2: sn-2 acyl-lipid omega-3 desaturase, chloroplastic | O2, oxygen [chloroplast] + 2 H+, proton [chloroplast] + 2 Reduced ferredoxin [chloroplast] + [GL0501] MGDG(18:2(9Z,12Z)/16:2(7Z,10Z)), prokaryotic [chloroplastMembrane] + 69.0637 prot_G01559 [chloroplast] => 2 H2O, water [chloroplast] + 2 Oxidized ferredoxin [chloroplast] + [GL0501] MGDG(18:2(9Z,12Z)/16:3(7Z,10Z,13Z)), prokaryotic [chloroplastMembrane] | several | 1.14.19.35 | ATBay_0_5G14370 | -
FAD7_8_h4_EXP_1: sn-2 acyl-lipid omega-3 desaturase, chloroplastic | O2, oxygen [chloroplast] + 2 H+, proton [chloroplast] + 2 Reduced ferredoxin [chloroplast] + [GL0501] MGDG(18:2(9Z,12Z)/16:2(7Z,10Z)), prokaryotic [chloroplastMembrane] + 70.4346 prot_G00828 [chloroplast] => 2 H2O, water [chloroplast] + 2 Oxidized ferredoxin [chloroplast] + [GL0501] MGDG(18:3(9Z,12Z,15Z)/16:2(7Z,10Z)), prokaryotic [chloroplastMembrane] | several | 1.14.19.35 | ATBay_0_3G20060 | -
FAD7_8_h6_EXP_1: sn-2 acyl-lipid omega-3 desaturase, chloroplastic | O2, oxygen [chloroplast] + 2 H+, proton [chloroplast] + 2 Reduced ferredoxin [chloroplast] + [GL0501] MGDG(18:3(9Z,12Z,15Z)/16:2(7Z,10Z)), prokaryotic [chloroplastMembrane] + 70.4346 prot_G00828 [chloroplast] => 2 H2O, water [chloroplast] + 2 Oxidized ferredoxin [chloroplast] + [GL0501] MGDG(18:3(9Z,12Z,15Z)/16:3(7Z,10Z,13Z)), prokaryotic [chloroplastMembrane] | several | 1.14.19.35 | ATBay_0_3G20060 | -
FAD7_8_h6_EXP_2: sn-2 acyl-lipid omega-3 desaturase, chloroplastic | O2, oxygen [chloroplast] + 2 H+, proton [chloroplast] + 2 Reduced ferredoxin [chloroplast] + [GL0501] MGDG(18:3(9Z,12Z,15Z)/16:2(7Z,10Z)), prokaryotic [chloroplastMembrane] + 69.0637 prot_G01559 [chloroplast] => 2 H2O, water [chloroplast] + 2 Oxidized ferredoxin [chloroplast] + [GL0501] MGDG(18:3(9Z,12Z,15Z)/16:3(7Z,10Z,13Z)), prokaryotic [chloroplastMembrane] | several | 1.14.19.35 | ATBay_0_5G14370 | -
FAD7_8_h4_EXP_2: sn-2 acyl-lipid omega-3 desaturase, chloroplastic | O2, oxygen [chloroplast] + 2 H+, proton [chloroplast] + 2 Reduced ferredoxin [chloroplast] + [GL0501] MGDG(18:2(9Z,12Z)/16:2(7Z,10Z)), prokaryotic [chloroplastMembrane] + 69.0637 prot_G01559 [chloroplast] => 2 H2O, water [chloroplast] + 2 Oxidized ferredoxin [chloroplast] + [GL0501] MGDG(18:3(9Z,12Z,15Z)/16:2(7Z,10Z)), prokaryotic [chloroplastMembrane] | several | 1.14.19.35 | ATBay_0_5G14370 | -
FAD6_h4: omega-6 fatty acid desaturase, chloroplastic | O2, oxygen [chloroplast] + 2 H+, proton [chloroplast] + 2 Reduced ferredoxin [chloroplast] + [GL0501] MGDG(18:1(9Z)/16:1(7Z)), prokaryotic [chloroplastMembrane] + 91.6688 prot_G01078 [chloroplast] => 2 H2O, water [chloroplast] + 2 Oxidized ferredoxin [chloroplast] + [GL0501] MGDG(18:1(9Z)/16:2(7Z,10Z)), prokaryotic [chloroplastMembrane] | several | 1.14.19.23 | ATBay_0_4G37960 | -
FAD6_h6: omega-6 fatty acid desaturase, chloroplastic | O2, oxygen [chloroplast] + 2 H+, proton [chloroplast] + 2 Reduced ferredoxin [chloroplast] + [GL0501] MGDG(18:1(9Z)/16:2(7Z,10Z)), prokaryotic [chloroplastMembrane] + 91.6688 prot_G01078 [chloroplast] => 2 H2O, water [chloroplast] + 2 Oxidized ferredoxin [chloroplast] + [GL0501] MGDG(18:2(9Z,12Z)/16:2(7Z,10Z)), prokaryotic [chloroplastMembrane] | several | 1.14.19.23 | ATBay_0_4G37960 | -
FAD6_h1: omega-6 fatty acid desaturase, chloroplastic | O2, oxygen [chloroplast] + 2 H+, proton [chloroplast] + 2 Reduced ferredoxin [chloroplast] + [GL0501] MGDG(16:1(7Z)/16:1(7Z)) [chloroplastMembrane] + 91.6688 prot_G01078 [chloroplast] => 2 H2O, water [chloroplast] + 2 Oxidized ferredoxin [chloroplast] + [GL0501] MGDG(16:1(7Z)/16:2(7Z,10Z)) [chloroplastMembrane] | several | 1.14.19.23 | ATBay_0_4G37960 | -
FAD6_h2: omega-6 fatty acid desaturase, chloroplastic | O2, oxygen [chloroplast] + 2 H+, proton [chloroplast] + 2 Reduced ferredoxin [chloroplast] + [GL0501] MGDG(16:1(7Z)/16:2(7Z,10Z)) [chloroplastMembrane] + 91.6688 prot_G01078 [chloroplast] => 2 H2O, water [chloroplast] + 2 Oxidized ferredoxin [chloroplast] + [GL0501] MGDG(16:2(7Z,10Z)/16:2(7Z,10Z)) [chloroplastMembrane] | several | 1.14.19.23 | ATBay_0_4G37960 | -
FAD7_8_h1_EXP_1: sn-2 acyl-lipid omega-3 desaturase, chloroplastic | O2, oxygen [chloroplast] + 2 H+, proton [chloroplast] + 2 Reduced ferredoxin [chloroplast] + [GL0501] MGDG(16:2(7Z,10Z)/16:2(7Z,10Z)) [chloroplastMembrane] + 70.4346 prot_G00828 [chloroplast] => 2 H2O, water [chloroplast] + 2 Oxidized ferredoxin [chloroplast] + [GL0501] MGDG(16:2(7Z,10Z)/16:3(7Z,10Z,13Z)) [chloroplastMembrane] | several | 1.14.19.35 | ATBay_0_3G20060 | -
FAD7_8_h1_EXP_2: sn-2 acyl-lipid omega-3 desaturase, chloroplastic | O2, oxygen [chloroplast] + 2 H+, proton [chloroplast] + 2 Reduced ferredoxin [chloroplast] + [GL0501] MGDG(16:2(7Z,10Z)/16:2(7Z,10Z)) [chloroplastMembrane] + 69.0637 prot_G01559 [chloroplast] => 2 H2O, water [chloroplast] + 2 Oxidized ferredoxin [chloroplast] + [GL0501] MGDG(16:2(7Z,10Z)/16:3(7Z,10Z,13Z)) [chloroplastMembrane] | several | 1.14.19.35 | ATBay_0_5G14370 | -
FAD6_h10: omega-6 fatty acid desaturase, chloroplastic | O2, oxygen [chloroplast] + 2 H+, proton [chloroplast] + 2 Reduced ferredoxin [chloroplast] + [GL0501] DGDG(18:1(9Z)/16:0), prokaryotic [chloroplastMembrane] + 91.6688 prot_G01078 [chloroplast] => 2 H2O, water [chloroplast] + 2 Oxidized ferredoxin [chloroplast] + [GL0501] DGDG(18:2(9Z,12Z)/16:0), prokaryotic [chloroplastMembrane] | several | 1.14.19.23 | ATBay_0_4G37960 | -
FAD7_8_h8_EXP_1: sn-2 acyl-lipid omega-3 desaturase, chloroplastic | O2, oxygen [chloroplast] + 2 H+, proton [chloroplast] + 2 Reduced ferredoxin [chloroplast] + [GL0501] DGDG(18:2(9Z,12Z)/16:0), prokaryotic [chloroplastMembrane] + 70.4346 prot_G00828 [chloroplast] => 2 H2O, water [chloroplast] + 2 Oxidized ferredoxin [chloroplast] + [GL0501] DGDG(18:3(9Z,12Z,15Z)/16:0), prokaryotic [chloroplastMembrane] | several | 1.14.19.35 | ATBay_0_3G20060 | -
FAD7_8_h8_EXP_2: sn-2 acyl-lipid omega-3 desaturase, chloroplastic | O2, oxygen [chloroplast] + 2 H+, proton [chloroplast] + 2 Reduced ferredoxin [chloroplast] + [GL0501] DGDG(18:2(9Z,12Z)/16:0), prokaryotic [chloroplastMembrane] + 69.0637 prot_G01559 [chloroplast] => 2 H2O, water [chloroplast] + 2 Oxidized ferredoxin [chloroplast] + [GL0501] DGDG(18:3(9Z,12Z,15Z)/16:0), prokaryotic [chloroplastMembrane] | several | 1.14.19.35 | ATBay_0_5G14370 | -
FAD6_h11: omega-6 fatty acid desaturase, chloroplastic | O2, oxygen [chloroplast] + 2 H+, proton [chloroplast] + 2 Reduced ferredoxin [chloroplast] + [GL0501] DGDG(18:1(9Z)/16:2(7Z,10Z)), prokaryotic [chloroplastMembrane] + 91.6688 prot_G01078 [chloroplast] => 2 H2O, water [chloroplast] + 2 Oxidized ferredoxin [chloroplast] + [GL0501] DGDG(18:2(9Z,12Z)/16:2(7Z,10Z)), prokaryotic [chloroplastMembrane] | several | 1.14.19.23 | ATBay_0_4G37960 | -
FAD7_8_h9_EXP_1: sn-2 acyl-lipid omega-3 desaturase, chloroplastic | O2, oxygen [chloroplast] + 2 H+, proton [chloroplast] + 2 Reduced ferredoxin [chloroplast] + [GL0501] DGDG(18:2(9Z,12Z)/16:2(7Z,10Z)), prokaryotic [chloroplastMembrane] + 70.4346 prot_G00828 [chloroplast] => 2 H2O, water [chloroplast] + 2 Oxidized ferredoxin [chloroplast] + [GL0501] DGDG(18:3(9Z,12Z,15Z)/16:2(7Z,10Z)), prokaryotic [chloroplastMembrane] | several | 1.14.19.35 | ATBay_0_3G20060 | -
FAD7_8_h9_EXP_2: sn-2 acyl-lipid omega-3 desaturase, chloroplastic | O2, oxygen [chloroplast] + 2 H+, proton [chloroplast] + 2 Reduced ferredoxin [chloroplast] + [GL0501] DGDG(18:2(9Z,12Z)/16:2(7Z,10Z)), prokaryotic [chloroplastMembrane] + 69.0637 prot_G01559 [chloroplast] => 2 H2O, water [chloroplast] + 2 Oxidized ferredoxin [chloroplast] + [GL0501] DGDG(18:3(9Z,12Z,15Z)/16:2(7Z,10Z)), prokaryotic [chloroplastMembrane] | several | 1.14.19.35 | ATBay_0_5G14370 | -
FAD6_h7: omega-6 fatty acid desaturase, chloroplastic | O2, oxygen [chloroplast] + 2 H+, proton [chloroplast] + 2 Reduced ferredoxin [chloroplast] + [GL0501] MGDG(16:0/16:1(7Z)) [chloroplastMembrane] + 91.6688 prot_G01078 [chloroplast] => 2 H2O, water [chloroplast] + 2 Oxidized ferredoxin [chloroplast] + [GL0501] MGDG(16:0/16:2(7Z,10Z)) [chloroplastMembrane] | several | 1.14.19.23 | ATBay_0_4G37960 | -
FAD7_8_h2_EXP_1: sn-2 acyl-lipid omega-3 desaturase, chloroplastic | O2, oxygen [chloroplast] + 2 H+, proton [chloroplast] + 2 Reduced ferredoxin [chloroplast] + [GL0501] MGDG(16:0/16:2(7Z,10Z)) [chloroplastMembrane] + 70.4346 prot_G00828 [chloroplast] => 2 H2O, water [chloroplast] + 2 Oxidized ferredoxin [chloroplast] + [GL0501] MGDG(16:0/16:3(7Z,10Z,13Z)) [chloroplastMembrane] | several | 1.14.19.35 | ATBay_0_3G20060 | -
FAD7_8_h2_EXP_2: sn-2 acyl-lipid omega-3 desaturase, chloroplastic | O2, oxygen [chloroplast] + 2 H+, proton [chloroplast] + 2 Reduced ferredoxin [chloroplast] + [GL0501] MGDG(16:0/16:2(7Z,10Z)) [chloroplastMembrane] + 69.0637 prot_G01559 [chloroplast] => 2 H2O, water [chloroplast] + 2 Oxidized ferredoxin [chloroplast] + [GL0501] MGDG(16:0/16:3(7Z,10Z,13Z)) [chloroplastMembrane] | several | 1.14.19.35 | ATBay_0_5G14370 | -
FAD6_h8: omega-6 fatty acid desaturase, chloroplastic | O2, oxygen [chloroplast] + 2 H+, proton [chloroplast] + 2 Reduced ferredoxin [chloroplast] + [GL0501] DGDG(16:1(7Z)/16:1(7Z)) [chloroplastMembrane] + 91.6688 prot_G01078 [chloroplast] => 2 H2O, water [chloroplast] + 2 Oxidized ferredoxin [chloroplast] + [GL0501] DGDG(16:1(7Z)_16:2(7Z,10Z)) [chloroplastMembrane] | several | 1.14.19.23 | ATBay_0_4G37960 | -
FAD6_h9: omega-6 fatty acid desaturase, chloroplastic | O2, oxygen [chloroplast] + 2 H+, proton [chloroplast] + 2 Reduced ferredoxin [chloroplast] + [GL0501] DGDG(16:1(7Z)_16:2(7Z,10Z)) [chloroplastMembrane] + 91.6688 prot_G01078 [chloroplast] => 2 H2O, water [chloroplast] + 2 Oxidized ferredoxin [chloroplast] + [GL0501] DGDG(16:2(7Z,10Z)/16:2(7Z,10Z)) [chloroplastMembrane] | several | 1.14.19.23 | ATBay_0_4G37960 | -
FAD7_8_h7_EXP_1: sn-2 acyl-lipid omega-3 desaturase, chloroplastic | O2, oxygen [chloroplast] + 2 H+, proton [chloroplast] + 2 Reduced ferredoxin [chloroplast] + [GL0501] DGDG(16:2(7Z,10Z)/16:2(7Z,10Z)) [chloroplastMembrane] + 70.4346 prot_G00828 [chloroplast] => 2 H2O, water [chloroplast] + 2 Oxidized ferredoxin [chloroplast] + [GL0501] DGDG(16:2(7Z,10Z)/16:3(7Z,10Z,13Z)) [chloroplastMembrane] | several | 1.14.19.35 | ATBay_0_3G20060 | -
FAD7_8_h7_EXP_2: sn-2 acyl-lipid omega-3 desaturase, chloroplastic | O2, oxygen [chloroplast] + 2 H+, proton [chloroplast] + 2 Reduced ferredoxin [chloroplast] + [GL0501] DGDG(16:2(7Z,10Z)/16:2(7Z,10Z)) [chloroplastMembrane] + 69.0637 prot_G01559 [chloroplast] => 2 H2O, water [chloroplast] + 2 Oxidized ferredoxin [chloroplast] + [GL0501] DGDG(16:2(7Z,10Z)/16:3(7Z,10Z,13Z)) [chloroplastMembrane] | several | 1.14.19.35 | ATBay_0_5G14370 | -
FAD7_8_h10_EXP_1: sn-2 acyl-lipid omega-3 desaturase, chloroplastic | O2, oxygen [chloroplast] + 2 H+, proton [chloroplast] + 2 Reduced ferredoxin [chloroplast] + [GL0501] DGDG(18:2(9Z,12Z)/16:3(7Z,10Z,13Z)), prokaryotic [chloroplastMembrane] + 70.4346 prot_G00828 [chloroplast] => 2 H2O, water [chloroplast] + 2 Oxidized ferredoxin [chloroplast] + [GL0501] DGDG(18:3(9Z,12Z,15Z)/16:3(7Z,10Z,13Z)), prokaryotic [chloroplastMembrane] | several | 1.14.19.35 | ATBay_0_3G20060 | -
FAD7_8_h10_EXP_2: sn-2 acyl-lipid omega-3 desaturase, chloroplastic | O2, oxygen [chloroplast] + 2 H+, proton [chloroplast] + 2 Reduced ferredoxin [chloroplast] + [GL0501] DGDG(18:2(9Z,12Z)/16:3(7Z,10Z,13Z)), prokaryotic [chloroplastMembrane] + 69.0637 prot_G01559 [chloroplast] => 2 H2O, water [chloroplast] + 2 Oxidized ferredoxin [chloroplast] + [GL0501] DGDG(18:3(9Z,12Z,15Z)/16:3(7Z,10Z,13Z)), prokaryotic [chloroplastMembrane] | several | 1.14.19.35 | ATBay_0_5G14370 | -
MGDGS_h2: monogalactosyldiacylglycerol synthase | UDP-alpha-D-galactose [chloroplast] + [GL0201] DG(18:1(9Z)/16:0), prokaryotic [chloroplastMembrane] + 0.447825 prot_standard [chloroplast] => Uridine diphosphate [chloroplast] + H+, proton [chloroplast] + [GL0501] MGDG(18:1(9Z)/16:0), prokaryotic [chloroplastMembrane] | several | 2.4.1.46 | - | -
DGDGS_h7: digalactosyldiacylglycerol synthase | UDP-alpha-D-galactose [chloroplast] + [GL0501] MGDG(18:1(9Z)/16:0), prokaryotic [chloroplastMembrane] + 0.447825 prot_standard [chloroplast] => Uridine diphosphate [chloroplast] + H+, proton [chloroplast] + [GL0501] DGDG(18:1(9Z)/16:0), prokaryotic [chloroplastMembrane] | several | 2.4.1.241 | - | -